Butanoate metabolism in an organism or community that the file does not name
Subsystem of Model Exported from COBRA Toolbox (emilpaulitz/PCM), a genome-scale metabolic model of an organism or community that the file does not name. It holds 9 reactions and 33 genes.

reaction | equation | compartment | EC | gene rule | PMID
R00226: pyruvate:pyruvate acetaldehydetransferase (decarboxylating); | 2 Pyruvate + H+, proton => CO2, carbon dioxide + 2-Acetolactate | chloroplast | 2.2.1.6 | LOC101247891 or LOC101254112 or LOC101268696 or lcl_NC_015440.3_prot_XP_004234664.1_889 or lcl_NC_015444.3_prot_XP_010324415.1_2114 | -
R03544: rxn02527 | NADH + H+, proton + Butanal => NAD+ + 1-Butanol | chloroplast | 1.1.1.- | lcl_NC_015444.3_prot_XP_004243410.1_1688 or lcl_NC_015445.3_prot_XP_010325074.1_1271 or lcl_NC_015445.3_prot_XP_010325075.1_1272 or lcl_NC_015449.3_prot_XP_004251800.1_601 | -
R03545: rxn02528 | NADPH + H+, proton + Butanal => NADP+ + 1-Butanol | chloroplast | 1.1.1.- | lcl_NC_015444.3_prot_XP_004243410.1_1688 or lcl_NC_015445.3_prot_XP_010325074.1_1271 or lcl_NC_015445.3_prot_XP_010325075.1_1272 or lcl_NC_015449.3_prot_XP_004251800.1_601 | -
R00238: acetyl-CoA:acetyl-CoA C-acetyltransferase | 2 [FA0705] CoA 2:0 [Acetyl coenzyme A] + 4 H+, proton <=> CoA + Acetoacetyl-CoA | chloroplast | 2.3.1.16, 2.3.1.9 | lcl_NC_015442.3_prot_XP_004239258.1_1191 or lcl_NC_015444.3_prot_XP_004243582.1_1329 or lcl_NC_015444.3_prot_XP_010323906.1_1330 or lcl_NC_015444.3_prot_XP_010323907.1_1331 or lcl_NC_015444.3_prot_XP_010323908.1_1332 | -
R01978: acetyl-CoA:acetoacetyl-CoA C-acetyltransferase (thioester-hydrolysing, carboxymethyl-forming) | H2O, water + [FA0705] CoA 2:0 [Acetyl coenzyme A] + Acetoacetyl-CoA => CoA + (S)-3-Hydroxy-3-methylglutaryl-CoA | chloroplast | 2.3.3.10 | Potri.003G120300 or Potri.001G111700 or Potri.003G120400 | -
R01360: (S)-3-hydroxy-3-methylglutaryl-CoA acetoacetate-lyase (acetyl-CoA-forming) | (S)-3-Hydroxy-3-methylglutaryl-CoA => [FA0705] CoA 2:0 [Acetyl coenzyme A] + 4 H+, proton + Acetoacetate | chloroplast | 4.1.3.4 | Potri.001G274100 or Potri.009G068600 or Potri.006G036800 or Potri.016G035100 | -
R01648: 4-aminobutanoate:2-oxoglutarate aminotransferase | alpha-Ketoglutarate, 2-Oxoglutarate + H+, proton + 4-Aminobutanoate <=> Glutamate + Succinate semialdehyde | chloroplast | 2.6.1.19 | Potri.016G018500 or Potri.006G020900 | -
R00261: L-glutamate 1-carboxy-lyase (4-aminobutanoate-forming) | Glutamate + H+, proton => CO2, carbon dioxide + 4-Aminobutanoate | chloroplast | 4.1.1.15 | Potri.T059300 or Potri.010G100500 or Potri.T059200 or Potri.008G141100 or Potri.004G075300 or Potri.004G075200 or Potri.012G039000 | -
R00713: succinate-semialdehyde:NAD+ oxidoreductase | H2O, water + NAD+ + Succinate semialdehyde => NADH + H+, proton + Succinate | chloroplast | 1.2.1.16, 1.2.1.24 | Potri.016G102000 or Potri.010G174000 or Potri.008G081900 | -